One subsystem of 306537.10 (emmamglass/ProbioticsAndWomensHealth), a genome-scale metabolic model of Corynebacterium jeikeium K411: 3 reactions and 5 genes.
The model file names no subsystems; reactions are grouped by the subsystem or pathway that their identifiers have in BiGG, VMH, KEGG or MetaCyc, so a group may be only a fragment of its pathway.
Gene identifiers with a prefix, such as mew:MSWAN_0428, appear to be sequence matches in KEGG and can belong to other species.

1. UDP-N-acetylmuramate:L-alanine ligase (ADP-forming), EC 6.3.2.8
   UDP-MurNAc + ATP + L-Alanine => UDP-N-acetylmuramoyl-L-alanine + ADP + Phosphate + H+  (cytosol)
   Genes: mew:MSWAN_0428 or cjk:jk0751 or micb:MicB006_1025

2. UDP-N-acetylmuramoyl-L-alanine:D-glutamate ligase(ADP-forming), EC 6.3.2.9
   D-Glutamate + UDP-N-acetylmuramoyl-L-alanine + ATP => UDP-N-acetylmuramoyl-L-alanyl-D-glutamate + ADP + Phosphate + H+  (cytosol)
   Genes: cjk:jk0748

3. Glutamate Racemase, EC 5.1.1.3
   L-Glutamate <=> D-Glutamate  (cytosol)
   Genes: cjk:jk0496

Genes: mew:MSWAN_0428, cjk:jk0751, micb:MicB006_1025, cjk:jk0748, cjk:jk0496

Subsystem: D-Glutamine and D-glutamate metabolism